One subsystem of Lactobacillus parabuchneri strain FAM23166 (Tjmoutinho/Lactobacillus), a genome-scale metabolic model of Lentilactobacillus parabuchneri: 15 reactions and 13 genes.
The model file names no subsystems; reactions are grouped by the subsystem or pathway that their identifiers have in BiGG, VMH, KEGG or MetaCyc, so a group may be only a fragment of its pathway.

1. Methylthioadenosine methylthioribohydrolase, EC 3.2.2.16, 3.2.2.9
   H2O + 5-Methylthioadenosine <-> Adenine + 5-Methylthio-D-ribose  (cytosol)
   Genes: 152331_._23_._peg_._202 and 152331_._23_._peg_._202

2. S-Adenosyl-L-homocysteine homocysteinylribohydrolase, EC 3.2.2.9
   H2O + S-Adenosyl-homocysteine <-> Adenine + S-Ribosylhomocysteine  (cytosol)
   Genes: 152331_._23_._peg_._202 and 152331_._23_._peg_._202

3. Acetyl-CoA:L-homoserine O-acetyltransferase, EC 2.3.1.31
   Acetyl-CoA + L-Homoserine -> CoA + O-Acetyl-L-homoserine  (cytosol)
   Genes: 152331_._23_._peg_._1579

4. O-acetyl-L-homoserine acetate-lyase (L-homocysteine forming)
   H2S2O3 + O-Acetyl-L-homoserine + trdrd -> Acetate + H+ + Sulfite + Homocysteine + trdox  (cytosol)
   Genes: 152331_._23_._peg_._1577

5. O-Acetyl-L-homoserine succinate-lyase (adding cysteine), EC 2.5.1.48
   L-Cysteine + O-Acetyl-L-homoserine <-> Acetate + H+ + Cystathionine  (cytosol)
   Genes: 152331_._23_._peg_._254

6. 3-sulfolactate bisulfite-lyase, EC 4.4.1.24
   3-Sulfolactate <-> Pyruvate + Sulfite  (cytosol)
   Genes: 152331_._23_._peg_._1082

7. S-Adenosyl-L-methionine:L-homocysteine S-methyltransferase, EC 2.1.1.10
   S-Adenosyl-L-methionine + Homocysteine -> S-Adenosyl-homocysteine + L-Methionine + H+  (cytosol)
   Genes: 152331_._23_._peg_._1016

8. 5-Methyltetrahydropteroyltri-L-glutamate:L-homocysteine S-methyltransferase, EC 2.1.1.14
   Homocysteine + 5-Methyltetrahydropteroyltri-L-glutamate <-> L-Methionine + Tetrahydropteroyltri-L-glutamate  (cytosol)
   Genes: 152331_._23_._peg_._566

9. ATP:L-methionine S-adenosyltransferase, EC 2.5.1.6
   H2O + ATP + L-Methionine -> Phosphate + PPi + S-Adenosyl-L-methionine + H+  (cytosol)
   Genes: 152331_._23_._peg_._2071

10. 2-keto-4-methylthiobutyrate transamination, EC 2.6.1.5, 2.6.1.57
   L-Glutamate + 4-methylthio 2-oxobutyrate <-> 2-Oxoglutarate + L-Methionine  (cytosol)
   Genes: 152331_._23_._peg_._124

11. O-acetyl-L-homoserine:hydrogen sulfide S-(3-amino-3-carboxypropyl)transferase, EC 2.5.1.49, 4.2.99.10
   H2S + O-Acetyl-L-homoserine -> Acetate + Homocysteine  (cytosol)
   Genes: 152331_._23_._peg_._1577

12. 3-Mercaptolactate:NAD+ oxidoreductase, EC 1.1.1.27
   NAD + 3-Mercaptolactate <-> NADH + H+ + Mercaptopyruvate  (cytosol)
   Genes: 152331_._23_._peg_._1767 or 152331_._23_._peg_._627 or 152331_._23_._peg_._630

13. Succinyl-CoA:L-homoserine O-succinyltransferase, EC 2.3.1.46
   Succinyl-CoA + L-Homoserine -> CoA + O-Succinyl-L-homoserine  (cytosol)
   Genes: 152331_._23_._peg_._1576

14. O4-succinyl-L-homoserine:hydrogen sulfide S-(3-amino-3-carboxypropyl)transferase, EC 2.5.1.-, 2.5.1.48
   H2S + O-Succinyl-L-homoserine -> Succinate + Homocysteine  (cytosol)
   Genes: 152331_._23_._peg_._1577

15. O-Succinyl-L-homoserine succinate-lyase (deaminating; 2-oxobutanoate-forming), EC 2.5.1.48, 4.3.1.-
   H2O + O-Succinyl-L-homoserine -> NH3 + Succinate + H+ + 2-Oxobutyrate  (cytosol)
   Genes: 152331_._23_._peg_._254

Genes: 152331_._23_._peg_._202, 152331_._23_._peg_._1016, 152331_._23_._peg_._1577, 152331_._23_._peg_._566, 152331_._23_._peg_._2071, 152331_._23_._peg_._254, 152331_._23_._peg_._1579, 152331_._23_._peg_._1767, 152331_._23_._peg_._627, 152331_._23_._peg_._630, 152331_._23_._peg_._1082, 152331_._23_._peg_._124, 152331_._23_._peg_._1576

Subsystem: Cysteine and methionine metabolism